One subsystem of AGORA2 Myroides odoratimimus CCUG 10230, a genome-scale metabolic model of Myroides odoratimimus CCUG 10230, version 2.01: 22 reactions and 18 genes.
Reactions are grouped by the subsystem they have in other AGORA2 strains.

1. 4-amino-4-deoxychorismate synthase, EC 2.6.1.85
   chorismate + L-glutamine -> 4-amino-4-deoxychorismate + L-glutamate  (cytoplasm)
   Genes: HMPREF9712_RS01585 or HMPREF9712_RS12340 or HMPREF9712_RS01585 or HMPREF9712_RS12345

2. 4-aminobenzoate synthase, EC 4.1.3.38
   4-amino-4-deoxychorismate -> 4-Aminobenzoate + H+ + Pyruvate  (cytoplasm)
   Genes: HMPREF9712_RS04715

3. dihydropteroate synthase, EC 2.5.1.15
   2-Amino-4-hydroxy-6-hydroxymethyl-7,8-dihydropteridine + 4-Aminobenzoate -> Dihydropteroate + H2O  (cytoplasm)
   Genes: HMPREF9712_RS12805

4. dihydrofolate synthase, EC 6.3.2.12
   ATP + Dihydropteroate + L-glutamate -> ADP + 7,8-Dihydrofolate + H+ + phosphate  (cytoplasm)
   Genes: HMPREF9712_RS13410 and HMPREF9712_RS13410

5. dihydrofolate reductase, EC 1.5.1.3
   7,8-Dihydrofolate + NADP+ <-> Folate + NADPH  (cytoplasm)
   Genes: HMPREF9712_RS00920 or HMPREF9712_RS03750

6. Dihydrofolate Reductase, EC 1.5.1.3
   7,8-Dihydrofolate + H+ + NADPH <-> NADP+ + 5,6,7,8-Tetrahydrofolate  (cytoplasm)
   Genes: HMPREF9712_RS00920 or HMPREF9712_RS03750

7. TetrahydrofolateL-glutamate gamma-ligase (ADP-forming), EC 6.3.2.17
   ATP + L-glutamate + 5,6,7,8-Tetrahydrofolate -> ADP + H+ + phosphate + Tetrahydrofolyl-[Glu](2)  (cytoplasm)
   Genes: HMPREF9712_RS13410 and HMPREF9712_RS13410

8. Formate-Tetrahydrofolate Ligase, EC 6.3.2.17
   ATP + Formate + 5,6,7,8-Tetrahydrofolate -> 10-Formyltetrahydrofolate + ADP + phosphate  (cytoplasm)
   Genes: HMPREF9712_RS16465

9. Folylpolyglutamate Synthetase (10Fthf), EC 6.3.2.17
   10-Formyltetrahydrofolate + ATP + 4 L-glutamate -> 10-formyltetrahydrofolate-[Glu](5) + ADP + 3 H2O + H+ + phosphate  (cytoplasm)
   Genes: HMPREF9712_RS13410 and HMPREF9712_RS13410

10. Methenyltetrahydrofolate Cyclohydrolase, EC 3.5.4.9
   H2O + 5,10-Methenyltetrahydrofolate <-> 10-Formyltetrahydrofolate + H+  (cytoplasm)
   Genes: HMPREF9712_RS16465 or (HMPREF9712_RS05295 and HMPREF9712_RS05295)

11. dihydropteroate synthase, EC 2.5.1.15
   2-Amino-4-hydroxy-6-hydroxymethyl-7,8-dihydropteridine diphosphate + 4-Aminobenzoate -> Dihydropteroate + Diphosphate  (cytoplasm)
   Genes: HMPREF9712_RS12805

12. alkaline phosphatase (Dihydroneopterin), EC 3.1.3.1
   7,8-dihydroneopterin 3-triphosphate(4-) + 3 H2O -> Dihydroneopterin + 2 H+ + 3 phosphate  (cytoplasm)
   Genes: HMPREF9712_RS08680 or HMPREF9712_RS01175

13. dihydroneopterin aldolase, EC 4.1.2.25
   Dihydroneopterin -> 2-Amino-4-hydroxy-6-hydroxymethyl-7,8-dihydropteridine + glycolaldehyde  (cytoplasm)
   Genes: HMPREF9712_RS00440

14. 2-amino-4-hydroxy-6-hydroxymethyldihydropteridine diphosphokinase, EC 2.7.6.3
   2-Amino-4-hydroxy-6-hydroxymethyl-7,8-dihydropteridine + ATP -> 2-Amino-4-hydroxy-6-hydroxymethyl-7,8-dihydropteridine diphosphate + AMP + H+  (cytoplasm)
   Genes: HMPREF9712_RS03525

15. Meso-diaminopimelate D-dehydrogenase, EC 1.4.1.16
   meso-2,6-Diaminoheptanedioate + H2O + NADP+ <-> H+ + L-2-Amino-6-oxopimelate + NADPH + Ammonium  (cytoplasm)
   Genes: HMPREF9712_RS08890

16. 5-Formethyltetrahydrofolate Cyclo-Ligase, EC 6.3.3.2
   5-formyltetrahydrofolate(2-) + ATP -> ADP + 5,10-Methenyltetrahydrofolate + phosphate  (cytoplasm)
   Genes: HMPREF9712_RS01355

17. Methylenetetrahydrofolate Dehydrogenase (NADP), EC 1.5.1.5
   5,10-Methylenetetrahydrofolate + NADP+ <-> 5,10-Methenyltetrahydrofolate + NADPH  (cytoplasm)
   Genes: HMPREF9712_RS05295 and HMPREF9712_RS05295

18. methylenetetrahydrofolate reductase NADPH2, EC 1.5.1.20
   5-Methyltetrahydrofolate + NADP+ <-> 2 H+ + 5,10-Methylenetetrahydrofolate + NADPH  (cytoplasm)
   Genes: HMPREF9712_RS02050

19. GTP 7, 8-8, 9-Dihydrolase, EC 3.5.4.16
   GTP + H2O -> Formamidopyrimidine nucleoside triphosphate  (cytoplasm)
   Genes: HMPREF9712_RS07280

20. Formamidopyrimidine Nucleoside Triphosphate 7, 8-8, 9-Dihydrolase, EC 3.5.4.16
   Formamidopyrimidine nucleoside triphosphate + H2O -> 2,5-Diaminopyrimidine nucleoside triphosphate + Formate + H+  (cytoplasm)
   Genes: HMPREF9712_RS07280

21. GTP 7, 8-8, 9-Dihydrolase, EC 3.5.4.16
   2,5-Diaminopyrimidine nucleoside triphosphate -> 2,5-Diamino-6-(5-triphosphoryl-3,4-trihydroxy-2-oxopentyl)- amino-4-oxopyrimidine  (cytoplasm)
   Genes: HMPREF9712_RS07280

22. 2-Amino-4-Hydroxy-6- (Erythro-1, 2, 3-Trihydroxypropyl) Dihydropteridine Triphosphate 7, 8-8, 9-Dihydrolase, EC 3.5.4.16
   7,8-dihydroneopterin 3-triphosphate(4-) + H2O -> 2,5-Diamino-6-(5-triphosphoryl-3,4-trihydroxy-2-oxopentyl)- amino-4-oxopyrimidine  (cytoplasm)
   Genes: HMPREF9712_RS07280

Genes: HMPREF9712_RS04715, HMPREF9712_RS01585, HMPREF9712_RS12340, HMPREF9712_RS12345, HMPREF9712_RS08680, HMPREF9712_RS01175, HMPREF9712_RS08890, HMPREF9712_RS00920, HMPREF9712_RS03750, HMPREF9712_RS13410, HMPREF9712_RS00440, HMPREF9712_RS12805, HMPREF9712_RS01355, HMPREF9712_RS16465, HMPREF9712_RS03525, HMPREF9712_RS02050, HMPREF9712_RS05295, HMPREF9712_RS07280

Subsystem: Folate metabolism